One subsystem of EMBL GEMs Pseudomonas putida PA14H7, a genome-scale metabolic model of Pseudomonas putida PA14H7: 82 reactions and 91 genes.
The model file names no subsystems; reactions are grouped by the subsystem or pathway that their identifiers have in BiGG, VMH, KEGG or MetaCyc, so a group may be only a fragment of its pathway.

reaction | equation | compartment | EC | gene rule | PMID
2 Phosphoglycolate transport inout via proton symport | H+ [extracellular space] + 2-Phosphoglycolate [extracellular space] <-> 2-Phosphoglycolate [cytosol] + H+ [cytosol] | several | - | - | -
N-Acetyl-D-glucosamine transport via PEP:Pyr PTS | Phosphoenolpyruvate [cytosol] + N-Acetyl-D-glucosamine [extracellular space] -> N-Acetyl-D-glucosamine 6-phosphate [cytosol] + Pyruvate [cytosol] | several | - | WP_038996856.1 and WP_038996949.1 and WP_038997699.1 | -
Adenosine transport in via proton symport | Adenosine [extracellular space] + H+ [extracellular space] -> Adenosine [cytosol] + H+ [cytosol] | several | - | WP_038995876.1 | -
L-arabinose transport via proton symport | L-Arabinose [extracellular space] + H+ [extracellular space] <-> L-Arabinose [cytosol] + H+ [cytosol] | several | - | - | -
L aspartate reversible transport via proton symport | L-Aspartate [extracellular space] + H+ [extracellular space] <-> L-Aspartate [cytosol] + H+ [cytosol] | several | - | WP_038997805.1 | -
Butanesulfonate transport via ABC system | ATP [cytosol] + H2O [cytosol] + Butanesulfonate [extracellular space] -> ADP [cytosol] + H+ [cytosol] + Phosphate [cytosol] + Butanesulfonate [cytosol] | several | - | WP_038998963.1 and WP_038998964.1 and WP_038998965.1 | -
Cadminum transport out via antiport | Cadmium [cytosol] + H+ [extracellular space] + Potassium [extracellular space] -> H+ [cytosol] + Potassium [cytosol] + Cadmium [extracellular space] | several | - | - | -
Citrate transport in via Ni complex | Citrate [extracellular space] + H+ [extracellular space] + Nickel [extracellular space] -> Citrate [cytosol] + H+ [cytosol] + Nickel [cytosol] | several | - | - | -
Cobalt (Co+2) transport via diffusion (extracellular to cytoplasm) | Co2+ [cytosol] <-> Co2+ [extracellular space] | several | - | WP_010226338.1 | -
Cytosine transport in via proton symport | Cytosine [extracellular space] + H+ [extracellular space] -> Cytosine [cytosol] + H+ [cytosol] | several | - | WP_038995876.1 or WP_038997475.1 | -
Copper export via ATPase | ATP [cytosol] + Cu2+ [cytosol] + H2O [cytosol] -> ADP [cytosol] + H+ [cytosol] + Phosphate [cytosol] + Cu2+ [extracellular space] | several | 3.6.3.4 | WP_038997335.1 | -
D-alanine transport via proton symport | D-Alanine [extracellular space] + H+ [extracellular space] <-> D-Alanine [cytosol] + H+ [cytosol] | several | - | WP_038997970.1 or WP_038998510.1 or WP_095162055.1 | -
D-serine transport via proton symport | H+ [extracellular space] + D-Serine [extracellular space] <-> H+ [cytosol] + D-Serine [cytosol] | several | - | WP_095162055.1 | -
Ethanolamine transport inout via proton symport | Ethanolamine [extracellular space] + H+ [extracellular space] -> Ethanolamine [cytosol] + H+ [cytosol] | several | - | WP_038998567.1 | -
Ethanesulfonate transport via ABC system | ATP [cytosol] + H2O [cytosol] + Ethanesulfonate [extracellular space] -> ADP [cytosol] + H+ [cytosol] + Phosphate [cytosol] + Ethanesulfonate [cytosol] | several | - | WP_038998963.1 and WP_038998964.1 and WP_038998965.1 | -
Iron (II) transport via ABC system | ATP [cytosol] + H2O [cytosol] + Fe2+ [extracellular space] -> ADP [cytosol] + Fe2+ [cytosol] + H+ [cytosol] + Phosphate [cytosol] | several | - | WP_038997447.1 or (WP_038997441.1 and WP_038997442.1 and WP_038999105.1) | -
Iron  III  dicitrate transport via ABC system | ATP [cytosol] + H2O [cytosol] + 2 Citrate [extracellular space] + Fe3+ [extracellular space] -> ADP [cytosol] + 2 Citrate [cytosol] + Fe3+ [cytosol] + H+ [cytosol] + Phosphate [cytosol] | several | - | WP_038996195.1 | -
D-fructose transport via PEP:Pyr PTS | Phosphoenolpyruvate [cytosol] + D-Fructose [extracellular space] -> D-Fructose 1-phosphate [cytosol] + Pyruvate [cytosol] | several | - | WP_038996947.1 or (WP_038998746.1 and WP_038998750.1) | -
Fumarate reversible transport via symport | Fumarate [extracellular space] + H+ [extracellular space] <-> Fumarate [cytosol] + H+ [cytosol] | several | - | WP_038995853.1 | -
D-galacturonate transport via proton symport, reversible | D-Galacturonate [extracellular space] + H+ [extracellular space] <-> D-Galacturonate [cytosol] + H+ [cytosol] | several | - | WP_038997271.1 | -
D-glucose transport via ABC system | ATP [cytosol] + H2O [cytosol] + D-Glucose [extracellular space] -> ADP [cytosol] + D-Glucose [cytosol] + H+ [cytosol] + Phosphate [cytosol] | several | 3.6.3.17 | WP_038994793.1 and WP_038994795.1 and WP_038996176.1 | -
D-glucuronate transport via proton symport, reversible | D-Glucuronate [extracellular space] + H+ [extracellular space] <-> D-Glucuronate [cytosol] + H+ [cytosol] | several | - | WP_038997271.1 | -
L-glutamine transport via ABC system | ATP [cytosol] + H2O [cytosol] + L-Glutamine [extracellular space] -> ADP [cytosol] + L-Glutamine [cytosol] + H+ [cytosol] + Phosphate [cytosol] | several | 3.6.3.21 | (WP_038994958.1 and WP_038995715.1 and WP_038997561.1) or (WP_038997716.1 and WP_038997717.1 and WP_038997718.1 and WP_038997719.1) | -
L-glutamate transport via ABC system | ATP [cytosol] + H2O [cytosol] + L-Glutamate [extracellular space] -> ADP [cytosol] + L-Glutamate [cytosol] + H+ [cytosol] + Phosphate [cytosol] | several | 3.6.3.21 | WP_038997561.1 and WP_052251441.1 | -
L glutamate transport via proton symport  reversible | L-Glutamate [extracellular space] + H+ [extracellular space] <-> L-Glutamate [cytosol] + H+ [cytosol] | several | - | WP_038995816.1 or WP_038997805.1 | -
Na+/glutamate symport | L-Glutamate [extracellular space] + Sodium [extracellular space] -> L-Glutamate [cytosol] + Sodium [cytosol] | several | - | WP_038997683.1 | -
Glycerol 3 phosphate transport in via proton symport | Glycerol 3-phosphate [extracellular space] + H+ [extracellular space] -> Glycerol 3-phosphate [cytosol] + H+ [cytosol] | several | - | WP_038995301.1 | -
Glycine transport via ABC system | ATP [cytosol] + H2O [cytosol] + Glycine [periplasm] -> ADP [cytosol] + Glycine [cytosol] + H+ [cytosol] + Phosphate [cytosol] | several | - | WP_010220739.1 and WP_038998832.1 and WP_038998833.1 and WP_038998834.1 | -
Glycine betaine transport via ABC system | ATP [cytosol] + H2O [cytosol] + Glycine betaine [extracellular space] -> ADP [cytosol] + Glycine betaine [cytosol] + H+ [cytosol] + Phosphate [cytosol] | several | - | WP_038994009.1 and WP_038996107.1 and WP_038996937.1 | -
Glycine betaine transport via proton symport, reversible | Glycine betaine [extracellular space] + H+ [extracellular space] <-> Glycine betaine [cytosol] + H+ [cytosol] | several | - | - | -
Hexadecanoate transport via proton symport | H+ [periplasm] + Hexadecanoate (n-C16:0) [periplasm] -> H+ [cytosol] + Hexadecanoate (n-C16:0) [cytosol] | several | - | WP_038993944.1 or WP_038994145.1 | -
Hexanesulfonate transport via ABC system | ATP [cytosol] + H2O [cytosol] + Hexanesulfonate [extracellular space] -> ADP [cytosol] + H+ [cytosol] + Phosphate [cytosol] + Hexanesulfonate [cytosol] | several | - | WP_038998963.1 and WP_038998964.1 and WP_038998965.1 | -
L-histidine transport via ABC system | ATP [cytosol] + H2O [cytosol] + L-Histidine [extracellular space] -> ADP [cytosol] + H+ [cytosol] + L-Histidine [cytosol] + Phosphate [cytosol] | several | 3.6.3.21 | WP_038996183.1 and WP_038999130.1 and WP_038999132.1 and WP_038999133.1 | -
L histidine reversible transport via proton symport | H+ [extracellular space] + L-Histidine [extracellular space] <-> H+ [cytosol] + L-Histidine [cytosol] | several | - | WP_038995450.1 or WP_038996970.1 | -
Ydroxyphenylacetate transport in via proton symporter | H+ [extracellular space] + 4-Hydroxyphenylacetate [extracellular space] <-> H+ [cytosol] + 4-Hydroxyphenylacetate [cytosol] | several | - | WP_038995267.1 | -
L isoleucine reversible transport via proton symport | H+ [extracellular space] + L-Isoleucine [extracellular space] <-> H+ [cytosol] + L-Isoleucine [cytosol] | several | - | WP_038996213.1 | -
Inosine transport in via proton symport | H+ [extracellular space] + Inosine [extracellular space] -> H+ [cytosol] + Inosine [cytosol] | several | - | WP_038995876.1 | -
Isethionate transport via ABC system | ATP [cytosol] + H2O [cytosol] + Isethionate [extracellular space] -> ADP [cytosol] + H+ [cytosol] + Phosphate [cytosol] + Isethionate [cytosol] | several | - | WP_038998963.1 and WP_038998964.1 and WP_038998965.1 | -
Potassium ABC transporter | ATP [cytosol] + H2O [cytosol] + Potassium [extracellular space] -> ADP [cytosol] + H+ [cytosol] + Potassium [cytosol] + Phosphate [cytosol] | several | 3.6.3.12 | WP_038994425.1 and WP_038994427.1 and WP_038994430.1 | -
Potassium transport via uniport (facilitated diffusion) | Potassium [extracellular space] -> Potassium [cytosol] | several | - | WP_038996313.1 | -
L leucine reversible transport via proton symport | H+ [extracellular space] + L-Leucine [extracellular space] <-> H+ [cytosol] + L-Leucine [cytosol] | several | - | WP_038996213.1 | -
L-leucine transport in via sodium symport | L-Leucine [periplasm] + Sodium [periplasm] <-> L-Leucine [cytosol] + Sodium [cytosol] | several | - | WP_038996213.1 | -
L LACt3 | L-Lactate [cytosol] + H+ [extracellular space] -> H+ [cytosol] + L-Lactate [extracellular space] | several | - | WP_095162837.1 | -
L lysine transport out via proton antiport reversible | L-Lysine [cytosol] + H+ [extracellular space] -> H+ [cytosol] + L-Lysine [extracellular space] | several | - | WP_038999081.1 | -
L malate reversible transport via proton symport | H+ [extracellular space] + L-Malate [extracellular space] <-> H+ [cytosol] + L-Malate [cytosol] | several | - | WP_038995853.1 | -
Na+/malate symporter | L-Malate [extracellular space] + Sodium [extracellular space] -> L-Malate [periplasm] + Sodium [periplasm] | several | - | WP_038995853.1 | -
Maltose transport via ABC system | ATP [cytosol] + H2O [cytosol] + Maltose [extracellular space] -> ADP [cytosol] + H+ [cytosol] + Maltose [cytosol] + Phosphate [cytosol] | several | 3.6.3.19 | WP_038994793.1 and WP_038994795.1 and WP_038996176.1 | -
MALTHPabc | ATP [cytosol] + H2O [cytosol] + Maltoheptaose [extracellular space] -> ADP [cytosol] + H+ [cytosol] + Maltoheptaose [cytosol] + Phosphate [cytosol] | several | - | WP_038994793.1 and WP_038994795.1 and WP_038996176.1 | -
MAN6P transport inout via proton symport | H+ [extracellular space] + D-Mannose 6-phosphate [extracellular space] <-> H+ [cytosol] + D-Mannose 6-phosphate [cytosol] | several | - | - | -
L-methionine transport via ABC system | ATP [cytosol] + H2O [cytosol] + L-Methionine [extracellular space] -> ADP [cytosol] + H+ [cytosol] + L-Methionine [cytosol] + Phosphate [cytosol] | several | - | (WP_010222633.1 and WP_038997831.1 and WP_038997832.1) or (WP_036994912.1 and WP_038997831.1 and WP_038997832.1) | -
Magnesium transport in/out via permease (no H+) | Magnesium [extracellular space] -> Magnesium [cytosol] | several | - | WP_010226338.1 or WP_038994249.1 or WP_038996439.1 | -
Methanesulfonate transport via ABC system | ATP [cytosol] + H2O [cytosol] + Methanesulfonate [extracellular space] -> ADP [cytosol] + H+ [cytosol] + Methanesulfonate [cytosol] + Phosphate [cytosol] | several | - | WP_038998963.1 and WP_038998964.1 and WP_038998965.1 | -
Sodium proton antiporter (H:NA is 2) | Sodium [cytosol] + 2 H+ [extracellular space] -> 2 H+ [cytosol] + Sodium [extracellular space] | several | - | WP_038996104.1 | -
Nitrate transport in via proton symport | H+ [extracellular space] + Nitrate [extracellular space] -> H+ [cytosol] + Nitrate [cytosol] | several | - | WP_038994254.1 | -
O-antigen unit (O5) translocase | H+ [periplasm] + Undecaprenyl diphosphate galactose-rhamnose-mannose-abequose-acetyl [cytosol] -> H+ [cytosol] + Undecaprenyl diphosphate galactose-rhamnose-mannose-abequose-acetyl [periplasm] | several | - | - | -
O-antigen unit (O5) translocase | Undecaprenyl diphosphate galactose-rhamnose-mannose-abequose-acetyl [periplasm] -> Undecaprenyl diphosphate galactose-rhamnose-mannose-abequose-acetyl [extracellular space] | several | - | - | -
L phenylalanine reversible transport via proton symport | H+ [extracellular space] + L-Phenylalanine [extracellular space] <-> H+ [cytosol] + L-Phenylalanine [cytosol] | several | - | WP_038996970.1 | -
Phosphate transport in/out via three Na+ symporter | 3 Sodium [extracellular space] + Phosphate [extracellular space] -> 3 Sodium [cytosol] + Phosphate [cytosol] | several | - | WP_038997797.1 | -
L-proline transport via ABC system | ATP [cytosol] + H2O [cytosol] + L-Proline [extracellular space] -> ADP [cytosol] + H+ [cytosol] + Phosphate [cytosol] + L-Proline [cytosol] | several | - | WP_038994009.1 and WP_038996107.1 and WP_038996937.1 | -
Putrescine transport via ABC system | ATP [cytosol] + H2O [cytosol] + Putrescine [extracellular space] -> ADP [cytosol] + H+ [cytosol] + Phosphate [cytosol] + Putrescine [cytosol] | several | 3.6.3.31 | WP_038996797.1 and WP_038996798.1 and WP_038996799.1 and WP_038996800.1 | -
Agmatine/putrescine antiporter (periplasm) | Putrescine [cytosol] + Agmatine [periplasm] <-> Agmatine [cytosol] + Putrescine [periplasm] | several | - | WP_038996970.1 | -
QUINtex | Quinate [extracellular space] <-> Quinate [periplasm] | several | - | WP_038995810.1 | -
Raffinose transport in via proton symport | H+ [extracellular space] + Raffinose [extracellular space] -> H+ [cytosol] + Raffinose [cytosol] | several | - | - | -
D-ribose transport via ABC system | ATP [cytosol] + H2O [cytosol] + D-Ribose [extracellular space] -> ADP [cytosol] + H+ [cytosol] + Phosphate [cytosol] + D-Ribose [cytosol] | several | 3.6.3.17 | WP_038994793.1 and WP_038994795.1 and WP_038996176.1 | -
L serine reversible transport via proton symport | H+ [extracellular space] + L-Serine [extracellular space] <-> H+ [cytosol] + L-Serine [cytosol] | several | - | WP_095163098.1 | -
SKMt2 | H+ [extracellular space] + Shikimate [extracellular space] <-> H+ [cytosol] + Shikimate [cytosol] | several | - | WP_038996828.1 | -
Sulfate transport in via proton symport | H+ [extracellular space] + Sulfate [extracellular space] -> H+ [cytosol] + Sulfate [cytosol] | several | - | WP_038994643.1 | -
Spermidine transport via ABC system | ATP [cytosol] + H2O [cytosol] + Spermidine [extracellular space] -> ADP [cytosol] + H+ [cytosol] + Phosphate [cytosol] + Spermidine [cytosol] | several | 3.6.3.31 | WP_038996797.1 and WP_038996798.1 and WP_038996799.1 and WP_038996800.1 | -
Sulfur diffusion | Sulfur [extracellular space] <-> Sulfur [cytosol] | several | - | none (spontaneous) | -
Sucrose transport via PEP:Pyr PTS | Phosphoenolpyruvate [cytosol] + Sucrose [extracellular space] -> Pyruvate [cytosol] + Sucrose 6-phosphate [cytosol] | several | - | - | -
Sulfoacetate transport via ABC system | ATP [cytosol] + H2O [cytosol] + Sulfoacetate [extracellular space] -> ADP [cytosol] + H+ [cytosol] + Phosphate [cytosol] + Sulfoacetate [cytosol] | several | - | WP_038998963.1 and WP_038998964.1 and WP_038998965.1 | -
Sulfate transport via ABC system | ATP [cytosol] + H2O [cytosol] + Sulfate [extracellular space] -> ADP [cytosol] + H+ [cytosol] + Phosphate [cytosol] + Sulfate [cytosol] | several | 3.6.3.25 | WP_052251635.1 or (WP_038993852.1 and WP_038993991.1 and WP_038996314.1 and WP_038997691.1) | -
Taurine transport via ABC system | ATP [cytosol] + H2O [cytosol] + Taurine [extracellular space] -> ADP [cytosol] + H+ [cytosol] + Phosphate [cytosol] + Taurine [cytosol] | several | 3.6.3.36 | (WP_038994733.1 and WP_038994736.1 and WP_038996557.1) or (WP_038998963.1 and WP_038998964.1 and WP_038998965.1) | -
Trehalose  transport via ABC system | ATP [cytosol] + H2O [cytosol] + Trehalose [extracellular space] -> ADP [cytosol] + H+ [cytosol] + Phosphate [cytosol] + Trehalose [cytosol] | several | - | WP_038994793.1 and WP_038994795.1 and WP_038996176.1 | -
Trehalose transport via PEP:Pyr PTS | Phosphoenolpyruvate [cytosol] + Trehalose [extracellular space] -> Pyruvate [cytosol] + Alpha,alpha'-Trehalose 6-phosphate [cytosol] | several | 2.7.1.69 | - | -
L tryptophan reversible transport via proton symport | H+ [extracellular space] + L-Tryptophan [extracellular space] <-> H+ [cytosol] + L-Tryptophan [cytosol] | several | - | WP_038996970.1 | -
Thiosulfate transport via ABC system | ATP [cytosol] + H2O [cytosol] + Thiosulfate [extracellular space] -> ADP [cytosol] + H+ [cytosol] + Phosphate [cytosol] + Thiosulfate [cytosol] | several | 3.6.3.25 | WP_052251635.1 or (WP_038993991.1 and WP_038996314.1 and WP_038997691.1) | -
L tyrosine reversible transport via proton symport | H+ [extracellular space] + L-Tyrosine [extracellular space] <-> H+ [cytosol] + L-Tyrosine [cytosol] | several | - | WP_038996970.1 | -
Uracil transport in via proton symport | H+ [extracellular space] + Uracil [extracellular space] -> H+ [cytosol] + Uracil [cytosol] | several | - | WP_038995925.1 or WP_038997158.1 | -
Urate permease | H+ [extracellular space] + Urate [extracellular space] <-> H+ [cytosol] + Urate [cytosol] | several | - | WP_038996298.1 | -
L valine reversible transport via proton symport | H+ [extracellular space] + L-Valine [extracellular space] <-> H+ [cytosol] + L-Valine [cytosol] | several | - | WP_038996213.1 | -
Xanthine transport in via proton symport | H+ [extracellular space] + Xanthine [extracellular space] -> H+ [cytosol] + Xanthine [cytosol] | several | - | WP_038996017.1 or WP_038996298.1 | -

Genes: WP_038996856.1, WP_038996949.1, WP_038997699.1, WP_038995876.1, WP_038996970.1, WP_038997805.1, WP_038998963.1, WP_038998964.1, WP_038998965.1, WP_010226338.1, WP_038997475.1, WP_038997335.1, WP_038997970.1, WP_038998510.1, WP_095162055.1, WP_038998567.1, WP_038997447.1, WP_038997441.1, WP_038997442.1, WP_038999105.1, WP_038996195.1, WP_038996947.1, WP_038998746.1, WP_038998750.1, WP_038995853.1, WP_038997271.1, WP_038994793.1, WP_038994795.1, WP_038996176.1, WP_038994958.1, WP_038995715.1, WP_038997561.1, WP_038997716.1, WP_038997717.1, WP_038997718.1, WP_038997719.1, WP_052251441.1, WP_038995816.1, WP_038997683.1, WP_038995301.1, WP_010220739.1, WP_038998832.1, WP_038998833.1, WP_038998834.1, WP_038994009.1, WP_038996107.1, WP_038996937.1, WP_038993944.1, WP_038994145.1, WP_038996183.1, WP_038999130.1, WP_038999132.1, WP_038999133.1, WP_038995450.1, WP_038995267.1, WP_038996213.1, WP_038994425.1, WP_038994427.1, WP_038994430.1, WP_038996313.1, WP_095162837.1, WP_038999081.1, WP_010222633.1, WP_038997831.1, WP_038997832.1, WP_036994912.1, WP_038994249.1, WP_038996439.1, WP_038996104.1, WP_038994254.1, WP_038997797.1, WP_038996797.1, WP_038996798.1, WP_038996799.1, WP_038996800.1, WP_038995810.1, WP_095163098.1, WP_038996828.1, WP_038994643.1, WP_052251635.1, WP_038993852.1, WP_038993991.1, WP_038996314.1, WP_038997691.1, WP_038994733.1, WP_038994736.1, WP_038996557.1, WP_038995925.1, WP_038997158.1, WP_038996298.1, WP_038996017.1

Subsystem: Transport